One subsystem of AGORA 1.03 Enterobacter cancerogenus ATCC 35316, a genome-scale metabolic model of Enterobacter cancerogenus ATCC 35316: 3 reactions and 1 gene.

reaction | equation | compartment | EC | gene rule | PMID
Myo-Inositol 1-Phosphatase | Water + 1D-myo-inositol 1-phosphate(2-) -> myo-inositol + hydrogenphosphate | cytosol | 3.1.3.25 | 500639.8.peg.283 | -
Myo-Inositol 3-Phosphatase | Water + 1D-myo-inositol 3-phosphate(2-) -> myo-inositol + hydrogenphosphate | cytosol | 3.1.3.25 | 500639.8.peg.283 | -
Myo-Inositol 4-Phosphatase | Water + 1D-myo-inositol 4-phosphate(2-) -> myo-inositol + hydrogenphosphate | cytosol | 3.1.3.25 | 500639.8.peg.283 | -

Subsystem: Inositol phosphate metabolism